Path2Models BMID000000140236: alpha-Linolenic acid metabolism
Organism: Azospira oryzae (strain ATCC BAA-33 / DSM 13638 / PS)
10 reactions and 16 genes.
The model assigns no subsystems; reactions are grouped by the KEGG pathway of their KEGG reaction, so a group may be only a fragment of its pathway. Arrows are two-way because the pipeline did not curate directions.

reaction | equation | compartment | EC | gene rule | PMID
R07899 | CoA + OPC4-3-ketoacyl-CoA <=> acetyl-CoA(4-) + jasmonoyl-CoA | intracellular | 2.3.1.16 | Dsui_0317 | -
R07902 | H2O + jasmonoyl-CoA <=> H(+) + CoA + (+)-7-iso-jasmonate | intracellular | 3.1.2.20, 3.2.1.- | MetaCyc_GHAS_310_MONOMER or MetaCyc_GHAS_322_MONOMER or MetaCyc_GHAS_2953_MONOMER | -
R07895 | CoA + OPC6-3-ketoacyl-CoA <=> acetyl-CoA(4-) + OPC4-CoA | intracellular | 2.3.1.16 | Dsui_0317 | -
R07891 | CoA + OPC8-3-ketoacyl-CoA <=> acetyl-CoA(4-) + OPC6-CoA | intracellular | 2.3.1.16 | Dsui_0317 | -
R07897 | H2O + OPC4-trans-2-enoyl-CoA <=> OPC4-3-hydroxyacyl-CoA | intracellular | 4.2.1.17, 4.2.1.74 | MetaCyc_GHAS_502_MONOMER or MetaCyc_GHAS_521_MONOMER or MetaCyc_GHAS_981_MONOMER or MetaCyc_GHAS_1378_MONOMER or MetaCyc_GHAS_2041_MONOMER or MetaCyc_GHAS_2806_MONOMER or MetaCyc_GHAS_3388_MONOMER | -
R07898 | H(+) + NADH(2-) + OPC4-3-ketoacyl-CoA <=> OPC4-3-hydroxyacyl-CoA + NAD(+) | intracellular | 1.1.1.211, 1.1.1.35 | MetaCyc_GHAS_318_MONOMER or MetaCyc_GHAS_323_MONOMER or MetaCyc_GHAS_2330_MONOMER or MetaCyc_GHAS_3435_MONOMER or MetaCyc_GHAS_3437_MONOMER | -
R07890 | H(+) + NADH(2-) + OPC8-3-ketoacyl-CoA <=> OPC8-3-hydroxyacyl-CoA + NAD(+) | intracellular | 1.1.1.211, 1.1.1.35 | MetaCyc_GHAS_318_MONOMER or MetaCyc_GHAS_323_MONOMER or MetaCyc_GHAS_2330_MONOMER or MetaCyc_GHAS_3435_MONOMER or MetaCyc_GHAS_3437_MONOMER | -
R07889 | H2O + OPC8-trans-2-enoyl-CoA <=> OPC8-3-hydroxyacyl-CoA | intracellular | 4.2.1.17, 4.2.1.74 | MetaCyc_GHAS_502_MONOMER or MetaCyc_GHAS_521_MONOMER or MetaCyc_GHAS_981_MONOMER or MetaCyc_GHAS_1378_MONOMER or MetaCyc_GHAS_2041_MONOMER or MetaCyc_GHAS_2806_MONOMER or MetaCyc_GHAS_3388_MONOMER | -
R07894 | H(+) + NADH(2-) + OPC6-3-ketoacyl-CoA <=> OPC6-3-hydroxyacyl-CoA + NAD(+) | intracellular | 1.1.1.211, 1.1.1.35 | MetaCyc_GHAS_318_MONOMER or MetaCyc_GHAS_323_MONOMER or MetaCyc_GHAS_2330_MONOMER or MetaCyc_GHAS_3435_MONOMER or MetaCyc_GHAS_3437_MONOMER | -
R07893 | H2O + OPC6-trans-2-enoyl-CoA <=> OPC6-3-hydroxyacyl-CoA | intracellular | 4.2.1.17, 4.2.1.74 | MetaCyc_GHAS_502_MONOMER or MetaCyc_GHAS_521_MONOMER or MetaCyc_GHAS_981_MONOMER or MetaCyc_GHAS_1378_MONOMER or MetaCyc_GHAS_2041_MONOMER or MetaCyc_GHAS_2806_MONOMER or MetaCyc_GHAS_3388_MONOMER | -